Pathway: Biosynthesis of cofactors - Hymenobacter latericius
KEGG pathway hyq01240
Organism: Hymenobacter latericius (Prokaryotes > Bacteria > Bacteroidota > Hymenobacter)
The steps and any description are KEGG's general ones. This genome's genes are matched to them by orthology.
Only part of this genome's gene assignments is listed here.
Class: Pathway map

[Lipoic acid biosynthesis, plants and bacteria, octanoyl-ACP => dihydrolipoyl-E2/H (module M00881, complete in this genome)]
(1) Octanoyl-[acp] => [Lipoyl-carrier protein E2]-N6-octanoyl-L-lysine. Reaction R12427.
(2) [Lipoyl-carrier protein E2]-N6-octanoyl-L-lysine => Enzyme N6-(dihydrolipoyl)lysine. [Lipoyl-carrier protein E2]-N6-octanoyl-L-lysine + [Fe-S] cluster scaffold protein carrying a [4Fe-4S]2+ cluster + 2 S-Adenosyl-L-methionine + 2 Reduced [2Fe-2S] ferredoxin + 8 H+ <=> Enzyme N6-(dihydrolipoyl)lysine + [Fe-S] cluster scaffold protein + 2 Hydrogen sulfide + 4 Fe2+ + 2 L-Methionine + 2 5'-Deoxyadenosine + 2 Oxidized [2Fe-2S] ferredoxin (R12423, EC 2.8.1.8). Catalysed by lipoyl synthase: lipA (OIS50_13220).
(3) From the substrate of step 1: Octanoyl-[acp] => [Glycine cleavage system H]-N6-octanoyl-L-lysine. Reaction R12428.
(4) [Glycine cleavage system H]-N6-octanoyl-L-lysine => Dihydrolipoylprotein. [Glycine cleavage system H]-N6-octanoyl-L-lysine + [Fe-S] cluster scaffold protein carrying a [4Fe-4S]2+ cluster + 2 S-Adenosyl-L-methionine + 2 Reduced [2Fe-2S] ferredoxin + 8 H+ <=> Dihydrolipoylprotein + [Fe-S] cluster scaffold protein + 2 Hydrogen sulfide + 4 Fe2+ + 2 L-Methionine + 2 5'-Deoxyadenosine + 2 Oxidized [2Fe-2S] ferredoxin (R12424, EC 2.8.1.8). Catalysed by lipoyl synthase: lipA.

[Heme biosynthesis, plants and bacteria, glutamate => heme (module M00121, partly present)]
(1) L-Glutamate => L-Glutamyl-tRNA(Glu). tRNA(Glu) + L-Glutamate + ATP <=> L-Glutamyl-tRNA(Glu) + Diphosphate + AMP (R05578, EC 6.1.1.17). Catalysed by glutamyl-tRNA synthetase: gltX (OIS50_15320).
(2) L-Glutamyl-tRNA(Glu) => (S)-4-Amino-5-oxopentanoate. L-Glutamyl-tRNA(Glu) + NADPH + H+ <=> (S)-4-Amino-5-oxopentanoate + tRNA(Glu) + NADP+ (R04109, EC 1.2.1.70). Catalysed by glutamyl-tRNA reductase: hemA (OIS50_15620).
(3) (S)-4-Amino-5-oxopentanoate => 5-Aminolevulinate. Reaction R02272.
(4) 5-Aminolevulinate => Porphobilinogen. 2 5-Aminolevulinate <=> Porphobilinogen + 2 H2O (R00036, EC 4.2.1.24). Catalysed by porphobilinogen synthase: hemB (OIS50_13760).
(5) Porphobilinogen => Hydroxymethylbilane. 4 Porphobilinogen + H2O <=> Hydroxymethylbilane + 4 Ammonia (R00084, EC 2.5.1.61). Catalysed by hydroxymethylbilane synthase: hemC (OIS50_18540).
(6) Hydroxymethylbilane => Uroporphyrinogen III. Reaction R03165.
(7) Uroporphyrinogen III => Coproporphyrinogen III. Uroporphyrinogen III <=> Coproporphyrinogen III + 4 CO2 (R03197, EC 4.1.1.37). Catalysed by uroporphyrinogen decarboxylase: hemE (OIS50_09315).
(8) Coproporphyrinogen III => Protoporphyrinogen IX. Coproporphyrinogen III + Oxygen <=> Protoporphyrinogen IX + 2 CO2 + 2 H2O (R03220, EC 1.3.3.3). Catalysed by coproporphyrinogen III oxidase: hemF (OIS50_04395).
(9) Protoporphyrinogen IX => Protoporphyrin. Protoporphyrinogen IX + 3 Oxygen <=> Protoporphyrin + 3 Hydrogen peroxide (R03222, EC 1.3.3.4). Catalysed by protoporphyrinogen/coproporphyrinogen III oxidase: hemG (OIS50_01290).
(10) Protoporphyrin => Heme. Reaction R00310.

[Pyrimidine ribonucleotide biosynthesis, UMP => UDP/UTP,CDP/CTP (module M00052, partly present)]
(1) UMP <=> UDP. ATP + UMP <=> ADP + UDP (R00158, EC 2.7.4.22). Catalysed by uridylate kinase: pyrH (OIS50_17675).
(2) UDP <=> UTP. Reaction R00156.
(3) UTP => CTP. ATP + UTP + Ammonia <=> ADP + Orthophosphate + CTP (R00571, EC 6.3.4.2). Catalysed by CTP synthase: OIS50_00700. Alternatively: ATP + UTP + L-Glutamine + H2O <=> ADP + Orthophosphate + CTP + L-Glutamate (R00573, EC 6.3.4.2). Catalysed by CTP synthase: OIS50_00700.
(4) CTP <=> CDP. Reaction R00570.

[Biotin biosynthesis, pimeloyl-ACP/CoA => biotin (module M00123, partly present)]
(1) Pimeloyl-[acyl-carrier protein] => 8-Amino-7-oxononanoate. Reaction R10124.
(2) New starting compound: Pimeloyl-CoA => 8-Amino-7-oxononanoate. Reaction R03210.
(3) 8-Amino-7-oxononanoate => 7,8-Diaminononanoate. S-Adenosyl-L-methionine + 8-Amino-7-oxononanoate <=> S-Adenosyl-4-methylthio-2-oxobutanoate + 7,8-Diaminononanoate (R03231, EC 2.6.1.62). Catalysed by adenosylmethionine---8-amino-7-oxononanoate aminotransferase: bioA (OIS50_08210).
(4) 7,8-Diaminononanoate => Dethiobiotin. ATP + 7,8-Diaminononanoate + CO2 <=> ADP + Orthophosphate + Dethiobiotin (R03182, EC 6.3.3.3). Catalysed by dethiobiotin synthetase: bioD (OIS50_08205).
(5) Dethiobiotin => Biotin. Dethiobiotin + Sulfur donor + 2 S-Adenosyl-L-methionine + 2 e- + 2 H+ <=> Biotin + 2 L-Methionine + 2 5'-Deoxyadenosine (R01078, EC 2.8.1.6). Catalysed by biotin synthase: bioB (OIS50_08195).

[Pantothenate biosynthesis, 2-oxoisovalerate/spermine => pantothenate (module M00913, partly present)]
(1) 3-Methyl-2-oxobutanoic acid => 2-Dehydropantoate. 5,10-Methylenetetrahydrofolate + 3-Methyl-2-oxobutanoic acid + H2O <=> Tetrahydrofolate + 2-Dehydropantoate (R01226, EC 2.1.2.11). Catalysed by 3-methyl-2-oxobutanoate hydroxymethyltransferase: panB (OIS50_19145).
(2) 2-Dehydropantoate => (R)-Pantoate. Reaction R02472.
(3) New starting compound: Spermine => 3-Aminopropanal. Reaction R09076.
(4) 3-Aminopropanal => beta-Alanine. 3-Aminopropanal + NAD+ + H2O <=> beta-Alanine + NADH + H+ (R00904, EC 1.2.1.3). Catalysed by aldehyde dehydrogenase (NAD+): OIS50_12885.
(5) (R)-Pantoate + beta-Alanine => Pantothenate. ATP + (R)-Pantoate + beta-Alanine <=> AMP + Diphosphate + Pantothenate (R02473, EC 6.3.2.1). Catalysed by pantoate--beta-alanine ligase: panC (OIS50_15360).

[Further reactions]
- Uroporphyrinogen III => Precorrin 2. 2 S-Adenosyl-L-methionine + Uroporphyrinogen III <=> 2 S-Adenosyl-L-homocysteine + Precorrin 2 (R03194, EC 2.1.1.107). Catalysed by uroporphyrin-III C-methyltransferase: cobA (OIS50_16960).
- Isochorismate => 2-Succinyl-5-enolpyruvyl-6-hydroxy-3-cyclohexene-1-carboxylate. Isochorismate + 2-Oxoglutarate <=> 2-Succinyl-5-enolpyruvyl-6-hydroxy-3-cyclohexene-1-carboxylate + CO2 (R08165, EC 2.2.1.9). Catalysed by 2-succinyl-5-enolpyruvyl-6-hydroxy-3-cyclohexene-1-carboxylate synthase: menD (OIS50_01700).
- Malonyl-[acp] methyl ester => 3-Ketoglutaryl-[acp] methyl ester. Malonyl-[acp] methyl ester + Malonyl-[acyl-carrier protein] <=> 3-Ketoglutaryl-[acp] methyl ester + CO2 + Acyl-carrier protein (R10115, EC 2.3.1.179). Catalysed by 3-oxoacyl-[acyl-carrier-protein] synthase II: fabF (OIS50_10495).
- Glutaryl-[acp] methyl ester => 3-Ketopimeloyl-[acp] methyl ester. Glutaryl-[acp] methyl ester + Malonyl-[acyl-carrier protein] <=> 3-Ketopimeloyl-[acp] methyl ester + CO2 + Acyl-carrier protein (R10119, EC 2.3.1.179). Catalysed by 3-oxoacyl-[acyl-carrier-protein] synthase II: fabF.
- 2,5-Diamino-6-(5-phospho-D-ribosylamino)pyrimidin-4(3H)-one => 5-Amino-6-(5'-phosphoribosylamino)uracil. 2,5-Diamino-6-(5-phospho-D-ribosylamino)pyrimidin-4(3H)-one + H2O <=> 5-Amino-6-(5'-phosphoribosylamino)uracil + Ammonia (R03459, EC 3.5.4.26). Catalysed by diaminohydroxyphosphoribosylaminopyrimidine deaminase / 5-amino-6-(5-phosphoribosylamino)uracil reductase: ribD (OIS50_15715).
- 5-Amino-6-(5'-phosphoribosylamino)uracil => 5-Amino-6-(5'-phospho-D-ribitylamino)uracil. 5-Amino-6-(5'-phospho-D-ribitylamino)uracil + NADP+ <=> 5-Amino-6-(5'-phosphoribosylamino)uracil + NADPH + H+ (R03458, EC 1.1.1.193). Catalysed by diaminohydroxyphosphoribosylaminopyrimidine deaminase / 5-amino-6-(5-phosphoribosylamino)uracil reductase: ribD.
- 5-Amino-6-(1-D-ribitylamino)uracil + L-3,4-Dihydroxybutan-2-one 4-phosphate => 6,7-Dimethyl-8-(D-ribityl)lumazine. 5-Amino-6-(1-D-ribitylamino)uracil + L-3,4-Dihydroxybutan-2-one 4-phosphate <=> 6,7-Dimethyl-8-(D-ribityl)lumazine + 2 H2O + Orthophosphate (R04457, EC 2.5.1.78). Catalysed by 6,7-dimethyl-8-ribityllumazine synthase: ribH (OIS50_15225).
- Thiamin monophosphate => Thiamin diphosphate. ATP + Thiamin monophosphate <=> ADP + Thiamin diphosphate (R00617, EC 2.7.4.16). Catalysed by thiamine-monophosphate kinase: thiL (OIS50_02325).
- Dimethylbenzimidazole => N1-(5-Phospho-alpha-D-ribosyl)-5,6-dimethylbenzimidazole. Nicotinate D-ribonucleotide + Dimethylbenzimidazole <=> Nicotinate + N1-(5-Phospho-alpha-D-ribosyl)-5,6-dimethylbenzimidazole + H+ (R04148, EC 2.4.2.21). Catalysed by nicotinate-nucleotide--dimethylbenzimidazole phosphoribosyltransferase: cobT (OIS50_01135).
- Adenosine-GDP-cobinamide + alpha-Ribazole => Cobamide coenzyme. Cobamide coenzyme + GMP <=> Adenosine-GDP-cobinamide + alpha-Ribazole (R05223, EC 2.7.8.26). Catalysed by adenosylcobinamide-GDP ribazoletransferase: OIS50_01140.
- Coproporphyrinogen III => Coproporphyrin III. Coproporphyrinogen III + 3 Oxygen <=> Coproporphyrin III + 3 Hydrogen peroxide (R04178, EC 1.3.3.15). Catalysed by protoporphyrinogen/coproporphyrinogen III oxidase: hemG.
- 3-Hydroxy-L-kynurenine => 3-Hydroxyanthranilate. 3-Hydroxy-L-kynurenine + H2O <=> 3-Hydroxyanthranilate + L-Alanine (R02668, EC 3.7.1.3). Catalysed by kynureninase: kynU (OIS50_15870).
- Nicotinate D-ribonucleotide => Deamino-NAD+. ATP + Nicotinate D-ribonucleotide <=> Diphosphate + Deamino-NAD+ (R03005, EC 2.7.7.18). Catalysed by nicotinate-nucleotide adenylyltransferase: nadD (OIS50_17665).
- Deamino-NAD+ => NAD+. ATP + Deamino-NAD+ + L-Glutamine + H2O <=> AMP + Diphosphate + NAD+ + L-Glutamate (R00257, EC 6.3.5.1). Catalysed by NAD+ synthase (glutamine-hydrolysing): nadE (OIS50_10485).
- 7,8-Dihydroneopterin => 6-(Hydroxymethyl)-7,8-dihydropterin. 7,8-Dihydroneopterin <=> Glycolaldehyde + 6-(Hydroxymethyl)-7,8-dihydropterin (R03504, EC 4.1.2.25). Catalysed by 7,8-dihydroneopterin aldolase/epimerase/oxygenase: folB (OIS50_19205).
- 6-(Hydroxymethyl)-7,8-dihydropterin => Dihydropteroate. 6-(Hydroxymethyl)-7,8-dihydropterin + 4-Aminobenzoate <=> Dihydropteroate + H2O (R03066, EC 2.5.1.15). Catalysed by dihydropteroate synthase: folP (OIS50_13590).
- 6-Hydroxymethyl-7,8-dihydropterin diphosphate => Dihydropteroate. 6-Hydroxymethyl-7,8-dihydropterin diphosphate + 4-Aminobenzoate <=> Diphosphate + Dihydropteroate (R03067, EC 2.5.1.15). Catalysed by dihydropteroate synthase: folP.
- Pyridoxine phosphate => Pyridoxal phosphate. Pyridoxine phosphate + Oxygen <=> Hydrogen peroxide + Pyridoxal phosphate (R00278, EC 1.4.3.5). Catalysed by pyridoxamine 5'-phosphate oxidase: pdxH (OIS50_05120), pdxH (OIS50_14255).
- Pantetheine 4'-phosphate => Dephospho-CoA. ATP + Pantetheine 4'-phosphate <=> Diphosphate + Dephospho-CoA (R03035, EC 2.7.7.3). Catalysed by pantetheine-phosphate adenylyltransferase: coaD (OIS50_01945).
- L-Glutamine => Carbamoyl phosphate. 2 ATP + L-Glutamine + HCO3- + H2O <=> 2 ADP + Orthophosphate + L-Glutamate + Carbamoyl phosphate (R00575, EC 6.3.5.5). Catalysed by carbamoyl-phosphate synthase large subunit: carB (OIS50_13875); carbamoyl-phosphate synthase small subunit: carA (OIS50_13870).
- Orotate + 5-Phospho-alpha-D-ribose 1-diphosphate => Orotidine 5'-phosphate. Orotidine 5'-phosphate + Diphosphate <=> Orotate + 5-Phospho-alpha-D-ribose 1-diphosphate (R01870, EC 2.4.2.10). Catalysed by orotate phosphoribosyltransferase: pyrE (OIS50_12765).
- Orotidine 5'-phosphate => UMP. Orotidine 5'-phosphate <=> UMP + CO2 (R00965, EC 4.1.1.23). Catalysed by orotidine-5'-phosphate decarboxylase: pyrF (OIS50_12770).
- GTP => (8S)-3',8-Cyclo-7,8-dihydroguanosine 5'-triphosphate. GTP + S-Adenosyl-L-methionine + Reduced acceptor <=> (8S)-3',8-Cyclo-7,8-dihydroguanosine 5'-triphosphate + 5'-Deoxyadenosine + L-Methionine + Acceptor (R09394, EC 4.1.99.22). Catalysed by GTP 3',8-cyclase: moaA (OIS50_03250).
- (8S)-3',8-Cyclo-7,8-dihydroguanosine 5'-triphosphate => Precursor Z. (8S)-3',8-Cyclo-7,8-dihydroguanosine 5'-triphosphate + H2O <=> Precursor Z + Diphosphate (R11372, EC 4.6.1.17). Catalysed by cyclic pyranopterin monophosphate synthase: moaC (OIS50_03205).
- 8-Amino-7-(carboxyamino)nonanoate => Dethiobiotin. 8-Amino-7-(carboxyamino)nonanoate + ATP <=> Dethiobiotin + ADP + Orthophosphate (R12934, EC 6.3.3.3). Catalysed by dethiobiotin synthetase: bioD.
- N6-(1,2-Dicarboxyethyl)-AMP => AMP. N6-(1,2-Dicarboxyethyl)-AMP <=> Fumarate + AMP (R01083, EC 4.3.2.2). Catalysed by adenylosuccinate lyase: purB (OIS50_01270).
- 7,8-Dihydroneopterin 3'-triphosphate => 7,8-Dihydroneopterin. 7,8-Dihydroneopterin 3'-triphosphate + 3 H2O <=> 7,8-Dihydroneopterin + 3 Orthophosphate (R04620, EC 3.1.3.1). Catalysed by alkaline phosphatase D: OIS50_18855.
- Phylloquinone => Phylloquinol. Phylloquinone + NADH + H+ <=> Phylloquinol + NAD+ (R03816, EC 1.6.5.2). Catalysed by NAD(P)H dehydrogenase (quinone): wrbA (OIS50_17515).
- Heme => Heme O. Heme + H2O + trans,trans-Farnesyl diphosphate <=> Heme O + Diphosphate (R07411, EC 2.5.1.141). Catalysed by heme o synthase: cyoE (OIS50_00415).
- GTP => 7,8-Dihydroneopterin 3'-triphosphate. GTP + H2O <=> 7,8-Dihydroneopterin 3'-triphosphate + Formate (R00424, EC 3.5.4.16). Catalysed by GTP cyclohydrolase IA: folE (OIS50_19085).
- Menaquinone => Menaquinol. Menaquinone + H+ + NADH <=> Menaquinol + NAD+ (R02964, EC 1.6.5.2). Catalysed by NAD(P)H dehydrogenase (quinone): wrbA.
- UDP-glucuronate <=> UDP-D-galacturonate (R01385, EC 5.1.3.6). Catalysed by UDP-glucuronate 4-epimerase: OIS50_05365.
- Enzyme N6-(dihydrolipoyl)lysine <=> Enzyme N6-(lipoyl)lysine. Enzyme N6-(dihydrolipoyl)lysine + NAD+ <=> Enzyme N6-(lipoyl)lysine + NADH + H+ (R07618, EC 1.8.1.4). Catalysed by dihydrolipoyl dehydrogenase: lpdA (OIS50_09140), lpdA (OIS50_13010).
- L-Methionine => S-Adenosyl-L-methionine. Orthophosphate + Diphosphate + S-Adenosyl-L-methionine <=> ATP + L-Methionine + H2O (R00177, EC 2.5.1.6). Catalysed by S-adenosylmethionine synthetase: metK (OIS50_17410).
- Nicotinamide => Nicotinate. Nicotinamide + H2O <=> Nicotinate + Ammonia (R01268, EC 3.5.1.19). Catalysed by nicotinamidase/pyrazinamidase: pncA (OIS50_08020).

[Other genes on the map]
- folK (OIS50_08815): 2-amino-4-hydroxy-6-hydroxymethyldihydropteridine diphosphokinase [K00950; EC 2.7.6.3]

[Modules complete in this genome]
- Adenine ribonucleotide biosynthesis, IMP => ADP,ATP (M00049)
- Lipoic acid biosynthesis, plants and bacteria, octanoyl-ACP => dihydrolipoyl-E2/H (M00881)
